Reactions with no subsystem in an organism or community that the file does not name
Subsystem of Tepidimicrobiaceae_MAG_11_testmultiplegenomes (TheMEMOLab/SalmonMicrobialGenomeAtlas_SMGA), a genome-scale metabolic model of an organism or community that the file does not name. It holds 5 reactions and 10 genes.

1. ATP synthase (four protons for one ATP) (ATPS4r), EC 3.6.3.14
   ADP [cytosol] + 4 H+ [extracellular space] + phosphate [cytosol] ⇌ ATP [cytosol] + H2O [cytosol] + 3 H+ [cytosol]
   Genes: (Tepidimicrobiaceae_MAG_11__testmultiplegenomes.RAST.CDS.563 or Tepidimicrobiaceae_MAG_11__testmultiplegenomes.RAST.CDS.18) or ((Tepidimicrobiaceae_MAG_11__testmultiplegenomes.RAST.CDS.306 or Tepidimicrobiaceae_MAG_11__testmultiplegenomes.RAST.CDS.536) and (Tepidimicrobiaceae_MAG_11__testmultiplegenomes.RAST.CDS.534 or Tepidimicrobiaceae_MAG_11__testmultiplegenomes.RAST.CDS.566) and Tepidimicrobiaceae_MAG_11__testmultiplegenomes.RAST.CDS.307 and Tepidimicrobiaceae_MAG_11__testmultiplegenomes.RAST.CDS.535) or Tepidimicrobiaceae_MAG_11__testmultiplegenomes.RAST.CDS.297

2. Nitrate reductase (Menaquinol-8) (NO3R2)
   2 H+ [cytosol] + Menaquinol 8 [cytosol] + Nitrate [cytosol] → H2O [cytosol] + 2 H+ [extracellular space] + Menaquinone 8 [cytosol] + Nitrite [cytosol]
   Genes: Tepidimicrobiaceae_MAG_11__testmultiplegenomes.RAST.CDS.749

3. bio1
   0.00280616 10-Formyltetrahydrofolate + 0.00280616 2-Demethylmenaquinone 8 + 0.00280616 5-Methyltetrahydrofolate + 0.00280616 acyl carrier protein + 0.0250106 Peptidoglycan polymer (n subunits) + 0.00280616 Adenosylcobalamin + 0.427934 L-alanine + 0.00280616 S-Adenosyl-L-methionine + 0.246697 L-arginine + 0.200831 L-asparagine + 0.200831 L-aspartate + 40.1102 ATP + 0.00280616 Biotin + 0.00280616 calcium(2+) + 0.00280616 Chloride + 0.0311453 cardiolipin (tetraoctadecanoyl, n-C18:0) + 0.00280616 CoA + 0.00280616 Co2+ + 0.0250106 core oligosaccharide lipid A + 0.0841036 CTP + 0.00280616 Cu2+ + 0.0761465 L-cysteine + 0.0209904 dATP + 0.011056 dCTP + 0.011056 dGTP + DNA replication + 0.0209904 dTTP + 0.00280616 FAD + 0.00280616 Fe2+ + 0.00280616 Fe3+ + 0.00280616 FMN + 0.219088 L-glutamine + 0.219088 L-glutamate + 0.50987 Glycine + 0.00280616 Reduced glutathione + 0.135407 GTP + 35.5403 H2O + 0.0792636 L-histidine + 0.241799 L-isoleucine + 0.00280616 potassium + 0.375389 L-leucine + 0.285438 L-lysine + 0.127801 L-methionine + 0.00280616 magnesium + 0.00280616 Mn2+ + 0.00280616 Menaquinone 8 + 0.00280616 NAD+ + 0.00280616 NADP+ + 0.0311453 phosphatidylethanolamine (dioctadecanoyl, n-C18:0) + 0.0311453 Phosphatidylglycerol (dioctadecanoyl, n-C18:0) + 0.154519 L-phenylalanine + 0.00280616 Protoheme + 0.184355 L-proline + Protein biosynthesis + 0.00280616 Putrescine + 0.00280616 Pyridoxal 5-phosphate + 0.00280616 Ubiquinone-8 + 0.00280616 Riboflavin + RNA transcription + 0.179456 L-serine + 0.00280616 Siroheme + 0.00280616 sulfate + 0.00280616 Spermidine + 0.00280616 5,6,7,8-Tetrahydrofolate + 0.00280616 Thiamine diphosphate + 0.211073 L-threonine + 0.0472019 L-tryptophan + 0.120677 L-tyrosine + 0.00280616 UDP-N-acetyl-alpha-D-glucosamine(2-) + 0.0250106 Undecaprenyl diphosphate + 0.0908319 UTP + 0.352233 L-valine + 0.00280616 Zinc → 0.0250106 Peptidoglycan polymer (n-1 subunits) + 40 ADP + 0.00280616 apoprotein + Produced biomass + 0.00280616 Cobinamide + 0.00280616 5,6-Dimethylbenzimidazole + 40 H+ + 39.9972 phosphate + 0.484611 Diphosphate  (cytosol)

4. nitrite Reductase (NADH) (NTRIR2x), EC 1.7.1.15, 1.7.1.4
   5 H+ + 3 NADH + Nitrite → 2 H2O + 3 NAD+ + Ammonium  (cytosol)
   Genes: Tepidimicrobiaceae_MAG_11__testmultiplegenomes.RAST.CDS.749

5. Nitrite reductase (NADP) (NTRIR2y), EC 1.7.1.4
   5 H+ + 3 NADPH + Nitrite → 2 H2O + 3 NADP+ + Ammonium  (cytosol)
   Genes: Tepidimicrobiaceae_MAG_11__testmultiplegenomes.RAST.CDS.749

Genes: Tepidimicrobiaceae_MAG_11__testmultiplegenomes.RAST.CDS.563, Tepidimicrobiaceae_MAG_11__testmultiplegenomes.RAST.CDS.18, Tepidimicrobiaceae_MAG_11__testmultiplegenomes.RAST.CDS.306, Tepidimicrobiaceae_MAG_11__testmultiplegenomes.RAST.CDS.536, Tepidimicrobiaceae_MAG_11__testmultiplegenomes.RAST.CDS.534, Tepidimicrobiaceae_MAG_11__testmultiplegenomes.RAST.CDS.566, Tepidimicrobiaceae_MAG_11__testmultiplegenomes.RAST.CDS.307, Tepidimicrobiaceae_MAG_11__testmultiplegenomes.RAST.CDS.535, Tepidimicrobiaceae_MAG_11__testmultiplegenomes.RAST.CDS.297, Tepidimicrobiaceae_MAG_11__testmultiplegenomes.RAST.CDS.749